A KEGG organism pathway
Organism: Staphylococcus pseudintermedius ED99 (Prokaryotes > Bacteria > Bacilli > Staphylococcus)
Projected from a reference pathway through KEGG orthologs, so not all of it need apply to this organism.

[Reaction sequence 1]
Step 1: Phosphoenolpyruvate + D-Erythrose 4-phosphate => 2-Dehydro-3-deoxy-D-arabino-heptonate 7-phosphate. Phosphoenolpyruvate + D-Erythrose 4-phosphate + H2O <=> 2-Dehydro-3-deoxy-D-arabino-heptonate 7-phosphate + Orthophosphate (R01826, EC 2.5.1.54). Catalysed by 3-deoxy-7-phosphoheptulonate synthase / chorismate mutase: SPSE_1056.
Step 2: 2-Dehydro-3-deoxy-D-arabino-heptonate 7-phosphate => 3-Dehydroquinate. 2-Dehydro-3-deoxy-D-arabino-heptonate 7-phosphate <=> 3-Dehydroquinate + Orthophosphate (R03083, EC 4.2.3.4). Catalysed by 3-dehydroquinate synthase: aroB (SPSE_1328).
Step 3: 3-Dehydroquinate <=> 3-Dehydroshikimate. 3-Dehydroquinate <=> 3-Dehydroshikimate + H2O (R03084, EC 4.2.1.10). Catalysed by 3-dehydroquinate dehydratase I: aroD (SPSE_1937).
Step 4: 3-Dehydroshikimate <=> Shikimate. Shikimate + NADP+ <=> 3-Dehydroshikimate + NADPH + H+ (R02413, EC 1.1.1.25). Catalysed by shikimate dehydrogenase: aroE (SPSE_1193).
Step 5: Shikimate => Shikimate 3-phosphate. ATP + Shikimate <=> ADP + Shikimate 3-phosphate (R02412, EC 2.7.1.71). Catalysed by shikimate kinase: aroK (SPSE_1259).
Step 6: Shikimate 3-phosphate <=> 5-O-(1-Carboxyvinyl)-3-phosphoshikimate. Phosphoenolpyruvate + Shikimate 3-phosphate <=> Orthophosphate + 5-O-(1-Carboxyvinyl)-3-phosphoshikimate (R03460, EC 2.5.1.19). Catalysed by 3-phosphoshikimate 1-carboxyvinyltransferase: aroA (SPSE_1329).
Step 7: 5-O-(1-Carboxyvinyl)-3-phosphoshikimate => Chorismate. 5-O-(1-Carboxyvinyl)-3-phosphoshikimate <=> Chorismate + Orthophosphate (R01714, EC 4.2.3.5). Catalysed by chorismate synthase: aroC (SPSE_1327).

[Reaction sequence 2]
Step 1: Chorismate => Anthranilate. Chorismate + Ammonia <=> Anthranilate + Pyruvate + H2O (R00985, EC 4.1.3.27). Catalysed by anthranilate synthase component I: trpE (SPSE_0334); anthranilate synthase component II: trpG (SPSE_0335). Alternatively: Chorismate + L-Glutamine <=> Anthranilate + Pyruvate + L-Glutamate (R00986, EC 4.1.3.27). Catalysed by anthranilate synthase component I: trpE; anthranilate synthase component II: trpG.
Step 2: Anthranilate <=> N-(5-Phospho-D-ribosyl)anthranilate. N-(5-Phospho-D-ribosyl)anthranilate + Diphosphate <=> Anthranilate + 5-Phospho-alpha-D-ribose 1-diphosphate (R01073, EC 2.4.2.18). Catalysed by anthranilate phosphoribosyltransferase: trpD (SPSE_0336).
Step 3: N-(5-Phospho-D-ribosyl)anthranilate <=> 1-(2-Carboxyphenylamino)-1-deoxy-D-ribulose 5-phosphate (R03509, EC 5.3.1.24). Catalysed by phosphoribosylanthranilate isomerase: trpF (SPSE_0338).
Step 4: 1-(2-Carboxyphenylamino)-1-deoxy-D-ribulose 5-phosphate <=> Indoleglycerol phosphate. 1-(2-Carboxyphenylamino)-1-deoxy-D-ribulose 5-phosphate <=> Indoleglycerol phosphate + CO2 + H2O (R03508, EC 4.1.1.48). Catalysed by indole-3-glycerol phosphate synthase: trpC (SPSE_0337).
Step 5: Indoleglycerol phosphate <=> L-Tryptophan. L-Serine + Indoleglycerol phosphate <=> L-Tryptophan + D-Glyceraldehyde 3-phosphate + H2O (R02722, EC 4.2.1.20). Catalysed by tryptophan synthase alpha chain: trpA (SPSE_0340); tryptophan synthase beta chain: trpB (SPSE_0339).

[Reaction sequence 3]
Step 1: Chorismate <=> Prephenate (R01715, EC 5.4.99.5). Catalysed by chorismate mutase: SPSE_1149; 3-deoxy-7-phosphoheptulonate synthase / chorismate mutase: SPSE_1056.
Step 2: Prephenate => Phenylpyruvate. Prephenate <=> Phenylpyruvate + H2O + CO2 (R01373, EC 4.2.1.51). Catalysed by prephenate dehydratase: pheA (SPSE_0827).
Step 3: Phenylpyruvate <=> L-Phenylalanine. L-Phenylalanine + 2-Oxoglutarate <=> Phenylpyruvate + L-Glutamate (R00694, EC 2.6.1.9). Catalysed by histidinol-phosphate aminotransferase: hisC (SPSE_0248), SPSE_2019.

[Reaction sequence 4]
Step 1: Chorismate <=> Prephenate. Reaction R01715 (SPSE_1149, SPSE_1056), as in step 1 of reaction sequence 3.
Step 2: Prephenate <=> 3-(4-Hydroxyphenyl)pyruvate. Prephenate + NAD+ <=> 3-(4-Hydroxyphenyl)pyruvate + CO2 + NADH + H+ (R01728, EC 1.3.1.12). Catalysed by prephenate dehydrogenase: tyrA (SPSE_1405).
Step 3: 3-(4-Hydroxyphenyl)pyruvate <=> L-Tyrosine. L-Tyrosine + 2-Oxoglutarate <=> 3-(4-Hydroxyphenyl)pyruvate + L-Glutamate (R00734, EC 2.6.1.9). Catalysed by histidinol-phosphate aminotransferase: hisC, SPSE_2019.

[Further reactions]
* L-Arogenate => L-Phenylalanine. L-Arogenate <=> L-Phenylalanine + H2O + CO2 (R00691, EC 4.2.1.51). Catalysed by prephenate dehydratase: pheA.
* Indoleglycerol phosphate <=> Indole. Indoleglycerol phosphate <=> Indole + D-Glyceraldehyde 3-phosphate (R02340, EC 4.2.1.20). Catalysed by tryptophan synthase alpha chain: trpA; tryptophan synthase beta chain: trpB.
* Indole => L-Tryptophan. L-Serine + Indole <=> L-Tryptophan + H2O (R00674, EC 4.2.1.20). Catalysed by tryptophan synthase alpha chain: trpA; tryptophan synthase beta chain: trpB.

The pathway described above: Phenylalanine, tyrosine and tryptophan biosynthesis - Staphylococcus pseudintermedius ED99
KEGG pathway sdt00400
Class: Metabolism > Amino acid metabolism

[Modules complete in this genome]
* Shikimate pathway, phosphoenolpyruvate + erythrose-4P => chorismate (M00022)
* Tryptophan biosynthesis, chorismate => tryptophan (M00023)
